One subsystem of AGORA 1.03 Lactobacillus reuteri MM4-1A, a genome-scale metabolic model of Lactobacillus reuteri MM4-1A: 5 reactions and 2 genes.

- H2O + mannotriose (beta-1,4) <=> D-Galactose + Melibiose in the cytosol. Alpha-galactosidase (EC 3.2.1.22), encoded by 548485.3.peg.1253.
- H2O + Stachyose <=> D-Galactose + Raffinose in the cytosol. a-galactosidase (stachyose), encoded by 548485.3.peg.1253.
- H2O + Raffinose => D-Galactose + Sucrose in the cytosol. Raffinose galactohydrolase (EC 3.2.1, 3.2.1.22), encoded by 548485.3.peg.1253.
- H2O + Sucrose => D-Fructose + D-glucose in the cytosol. sucrose hydrolyzing enzyme (EC 2.4.1.10, 2.4.1.4, 2.4.1.9), encoded by 548485.3.peg.258.
- H2O + Melibiose => D-Galactose + D-glucose in the cytosol. a-galactosidase (melibiose) (EC 3.2.1.22), encoded by 548485.3.peg.1253.

Genes: 548485.3.peg.1253, 548485.3.peg.258

Subsystem: Plant polysaccharide degradation